Nucleotide Salvage Pathway in Burkholderia pseudomallei K96243
Subsystem of No description (dengxiao01/model_contorl), a genome-scale metabolic model of Burkholderia pseudomallei K96243. It holds 17 reactions and 14 genes.
The model file names no subsystems; reactions are grouped by the subsystem or pathway that their identifiers have in BiGG, VMH, KEGG or MetaCyc, so a group may be only a fragment of its pathway.

- diphosphate + dIMP + H(+) ⇌ dITP + H2O in the generic compartment 1. mnxr145805 (EC 3.6.1.-, 3.6.1.19, 3.6.1.66, 3.6.1.9), encoded by BPSL2566.
- 2-deoxy-alpha-D-ribose 1-phosphate + thymine ⇌ thymidine + phosphate in the generic compartment 1. mnxr146568 (EC 2.4.2.2, 2.4.2.3, 2.4.2.4), encoded by deoA;BPSS1960.
- H(+) + dCTP + H2O ⇌ dUTP + NH4(+) in the generic compartment 1. mnxr155694 (EC 3.5.4.13), encoded by dcd;BPSL1002.
- diphosphate + H(+) + dUMP ⇌ dUTP + H2O in the generic compartment 1. mnxr97822 (EC 3.6.1.-, 3.6.1.19, 3.6.1.23, 3.6.1.8, 3.6.1.9), encoded by dut;BPSL0903.
- GMP + ATP ⇌ GDP + ADP in the generic compartment 1. mnxr188119 (EC 2.7.4.8), encoded by gmk;BPSL2563.
- GDP + H(+) + phosphate ⇌ GTP + H2O in the generic compartment 1. mnxr188537 (EC 2.3.1.193, 2.7.7.4, 3.1.3.2, 3.6.1.15, 3.6.1.3, 3.6.1.5, 3.6.4.13, 3.6.5.1, 3.6.5.2, 3.6.5.3, 3.6.5.4, 3.6.5.5, 3.6.5.6, 3.6.5.n1), encoded by lepA;BPSL2431.
- XTP + H2O ⇌ XMP + diphosphate + H(+) in the generic compartment 1. mnxr188541 (EC 3.6.1.-, 3.6.1.19, 3.6.1.66, 3.6.1.9), encoded by BPSL2566.
- UTP + H2O ⇌ UMP + diphosphate + H(+) in the generic compartment 1. mnxr188547 (EC 3.6.1.19, 3.6.1.23, 3.6.1.8, 3.6.1.9), encoded by BPSL1159.
- UDP + ADP ⇌ UMP + ATP in the generic compartment 1. mnxr188974 (EC 2.7.4.14, 2.7.4.22, 2.7.4.25, 2.7.4.4, 2.7.4.8), encoded by pyrH;smbA;BPSL2157.
- 5-phospho-alpha-D-ribose 1-diphosphate + uracil ⇌ UMP + diphosphate in the generic compartment 1. mnxr188980 (EC 2.4.2.10, 2.4.2.9), encoded by upp;BPSL1166.
- IMP + diphosphate + H(+) ⇌ ITP + H2O in the generic compartment 1. mnxr188549 (EC 3.6.1.-, 3.6.1.19, 3.6.1.66, 3.6.1.8, 3.6.1.9), encoded by BPSL2566.
- 5-phospho-alpha-D-ribose 1-diphosphate + adenine ⇌ diphosphate + AMP in the generic compartment 1. mnxr190607 (EC 2.4.2.7, 2.4.2.8), encoded by apt;BPSL0540.
- P(1),P(4)-bis(5'-adenosyl) tetraphosphate + H2O ⇌ 2 H(+) + 2 ADP in the generic compartment 1. mnxr190680 (EC 3.6.1.41), encoded by apaH;BPSL2687.
- CDP + ADP ⇌ CMP + ATP in the generic compartment 1. mnxr190870 (EC 2.7.4.14, 2.7.4.25), encoded by cmk;BPSL2516.
- ATP + AMP ⇌ 2 ADP in the generic compartment 1. mnxr95450 (EC 2.7.4.10, 2.7.4.3, 2.7.4.4, 2.7.4.8), encoded by adk;BPSL0875.
- dCMP + ATP ⇌ ADP + dCDP in the generic compartment 1. mnxr97053 (EC 2.7.4.13, 2.7.4.14, 2.7.4.25), encoded by cmk;BPSL2516.
- dTDP + ADP ⇌ dTMP + ATP in the generic compartment 1. mnxr97804 (EC 2.7.4.12, 2.7.4.13, 2.7.4.9), encoded by tmk;BPSL1436.

Genes: BPSL2566, deoA;BPSS1960, dcd;BPSL1002, gmk;BPSL2563, lepA;BPSL2431, BPSL1159, pyrH;smbA;BPSL2157, upp;BPSL1166, apt;BPSL0540, apaH;BPSL2687, cmk;BPSL2516, adk;BPSL0875, tmk;BPSL1436, dut;BPSL0903